AGORA2 Staphylococcus aureus M0104: Thiamine metabolism
Organism: Staphylococcus aureus M0104
12 reactions and 9 genes.

1. 4-amino-5-hydroxymethyl-2-methylpyrimidine synthetase (AHMMPS)
   5-amino-1-(5-phospho-D-ribosyl)imidazole + H2O => 4-Amino-5-hydroxymethyl-2-methylpyrimidine + glycolaldehyde + 0.5 O2 + phosphate  (cytosol)

2. hydroxymethylpyrimidine kinase (ATP) (HMPK1), EC 2.7.1.49
   4-Amino-5-hydroxymethyl-2-methylpyrimidine + ATP => 4-Amino-2-methyl-5-phosphomethylpyrimidine + ADP + H+  (cytosol)
   Genes: B952_RS04560

3. phosphomethylpyrimidine kinase (PMPK), EC 2.7.4.7
   4-Amino-2-methyl-5-phosphomethylpyrimidine + ATP => 2-Methyl-4-amino-5-hydroxymethylpyrimidine diphosphate + ADP  (cytosol)
   Genes: 1224919.3.85_18.peg

4. thiamine-phosphate diphosphorylase (TMPPP), EC 2.5.1.3
   2-Methyl-4-amino-5-hydroxymethylpyrimidine diphosphate + 4-Methyl-5-(2-phosphoethyl)-thiazole + H+ => Diphosphate + Thiamin monophosphate  (cytosol)
   Genes: B952_RS04550

5. Thiamin Phosphatase (THMP), EC 3.1.3.1, 3.1.3.100, 3.1.3.2
   H2O + Thiamin monophosphate => phosphate + Thiamin  (cytosol)

6. Thiamin Pyrophosphokinase (Ec 2.7.6.2) (TMDPK)
   ATP + Thiamin => AMP + H+ + Thiamine diphosphate  (cytosol)
   Genes: B952_RS13410

7. thiaminase (TMN), EC 3.5.99.2
   H2O + Thiamin => 4-Amino-5-hydroxymethyl-2-methylpyrimidine + 4-Methyl-5-(2-hydroxyethyl)-thiazole + H+  (cytosol)
   Genes: B952_RS04565

8. hydroxyethylthiazole kinase (HETZK), EC 2.7.1.50
   4-Methyl-5-(2-hydroxyethyl)-thiazole + ATP => 4-Methyl-5-(2-phosphoethyl)-thiazole + ADP + H+  (cytosol)
   Genes: B952_RS04555

9. Thiamine-phosphate diphosphorylase (TMPPP_1)
   2-Methyl-4-amino-5-hydroxymethylpyrimidine diphosphate + 4-Methyl-5-[2-(phosphonooxy)ethyl]-1,3-thiazole-2-carboxylate + 2 H+ <=> CO2 + Diphosphate + Thiamin monophosphate  (cytosol)
   Genes: 1224919.3.83_5.peg

10. 4-amino-2-methyl-5-phosphomethylpyrimidine synthetase (AMPMS2)
   5-amino-1-(5-phospho-D-ribosyl)imidazole + H2O + NAD+ => 4-Amino-2-methyl-5-phosphomethylpyrimidine + 2 Formate + 3 H+ + NADH  (cytosol)

11. tRNA uracil 4-sulfurtransferase (THII)
   Adenylyl-[ThiS protein] + S-sulfanylcysteine-[IscS protein] + NADPH <=> AMP + HS-[IscS protein] + NADP+ + Thiocarboxy-[ThiS protein]  (cytosol)
   Genes: 1224919.3.2446_21.peg

12. thiazole phosphate synthesis (THZPSN)
   ATP + L-cysteine + 1-deoxy-D-xylulose 5-phosphate + L-tyrosine => 4-Hydroxy-benzyl alcohol + 4-Methyl-5-(2-phosphoethyl)-thiazole + L-alanine + AMP + CO2 + H2O + H+ + Diphosphate  (cytosol)
   Genes: B952_RS15895 and unknown genes

Genes: B952_RS04555, B952_RS04560, 1224919.3.85_18.peg, 1224919.3.2446_21.peg, B952_RS15895, B952_RS13410, B952_RS04565, B952_RS04550, 1224919.3.83_5.peg